A KEGG organism pathway
Organism: Cereibacter sphaeroides 2.4.1 (Prokaryotes > Bacteria > Alphaproteobacteria > Cereibacter)
Genes are placed on KEGG's reference pathway by orthology. The organism may not use every step.

## Reaction sequence 1
1. Uracil <=> 5,6-Dihydrouracil. 5,6-Dihydrouracil + NAD+ <=> Uracil + NADH + H+ (R00977, EC 1.3.1.1). Catalysed by dihydropyrimidine dehydrogenase (NAD+) subunit PreT: RSP_0189; dihydropyrimidine dehydrogenase (NAD+) subunit PreA: RSP_0187.
2. 5,6-Dihydrouracil <=> 3-Ureidopropionate. 5,6-Dihydrouracil + H2O <=> 3-Ureidopropionate (R02269, EC 3.5.2.2). Catalysed by dihydropyrimidinase: dht (RSP_0183), RSP_3462.
3. 3-Ureidopropionate <=> beta-Alanine. 3-Ureidopropionate + H2O <=> beta-Alanine + CO2 + Ammonia (R00905, EC 3.5.1.6). Catalysed by beta-ureidopropionase / N-carbamoyl-L-amino-acid hydrolase: RSP_0184, RSP_3446.
4. New starting compound: Thymine => (R)-5,6-Dihydrothymine. (R)-5,6-Dihydrothymine + NAD+ <=> Thymine + NADH + H+ (R11026, EC 1.3.1.1). Catalysed by dihydropyrimidine dehydrogenase (NAD+) subunit PreT: RSP_0189; dihydropyrimidine dehydrogenase (NAD+) subunit PreA: RSP_0187.
5. (R)-5,6-Dihydrothymine => (R)-3-Ureidoisobutyrate. (R)-5,6-Dihydrothymine + H2O <=> (R)-3-Ureidoisobutyrate (R03055, EC 3.5.2.2). Catalysed by dihydropyrimidinase: dht, RSP_3462.
6. (R)-3-Ureidoisobutyrate => (R)-3-Amino-2-methylpropanoate. (R)-3-Ureidoisobutyrate + H2O <=> (R)-3-Amino-2-methylpropanoate + CO2 + Ammonia (R04666, EC 3.5.1.6). Catalysed by beta-ureidopropionase / N-carbamoyl-L-amino-acid hydrolase: RSP_0184, RSP_3446.

## Further reactions
  Propenoyl-CoA <=> 3-Hydroxypropionyl-CoA. 3-Hydroxypropionyl-CoA <=> Propenoyl-CoA + H2O (R03045, EC 4.2.1.17). Catalysed by 3-hydroxyacyl-CoA dehydrogenase / enoyl-CoA hydratase / 3-hydroxybutyryl-CoA epimerase: RSP_2196.
  3-Oxopropanoate => Acetyl-CoA. 3-Oxopropanoate + CoA + NAD+ <=> Acetyl-CoA + CO2 + NADH + H+ (R00705, EC 1.2.1.18, 1.2.1.27). Catalysed by malonate-semialdehyde dehydrogenase (acetylating) / methylmalonate-semialdehyde dehydrogenase: RSP_2962.
  3-Oxopropanoate => Acetyl-CoA. 3-Oxopropanoate + CoA + NADP+ <=> Acetyl-CoA + CO2 + NADPH + H+ (R00706, EC 1.2.1.18). Catalysed by malonate-semialdehyde dehydrogenase (acetylating) / methylmalonate-semialdehyde dehydrogenase: RSP_2962.
  beta-Alanine => Pantothenate. ATP + (R)-Pantoate + beta-Alanine <=> AMP + Diphosphate + Pantothenate (R02473, EC 6.3.2.1). Catalysed by pantoate--beta-alanine ligase: panC (RSP_1757).
  3-Aminopropanal => beta-Alanine. 3-Aminopropanal + NAD+ + H2O <=> beta-Alanine + NADH + H+ (R00904, EC 1.2.1.3). Catalysed by aldehyde dehydrogenase (NAD+): RSP_1507, RSP_2372, RSP_3740.
  4-Aminobutyraldehyde => 4-Aminobutanoate. 4-Aminobutyraldehyde + NAD+ + H2O <=> 4-Aminobutanoate + NADH + H+ (R02549, EC 1.2.1.3). Catalysed by aldehyde dehydrogenase (NAD+): RSP_1507, RSP_2372, RSP_3740.

Name of this pathway: beta-Alanine metabolism - Cereibacter sphaeroides 2.4.1
KEGG pathway rsp00410
Class: Metabolism > Metabolism of other amino acids

## Modules complete in this genome
  Pyrimidine degradation, uracil => beta-alanine, thymine => 3-aminoisobutanoate (M00046)
